Pathway: Biosynthesis of secondary metabolites - Borrelia finlandensis
KEGG pathway bff01110
Organism: Borrelia finlandensis (Prokaryotes > Bacteria > Spirochaetota > Borreliella)
The steps and any description are KEGG's general ones. This genome's genes are matched to them by orthology.
Class: Pathway map

[C5 isoprenoid biosynthesis, mevalonate pathway (module M00095, partly present)]
(1) Acetyl-CoA <=> Acetoacetyl-CoA. 2 Acetyl-CoA <=> CoA + Acetoacetyl-CoA (R00238, EC 2.3.1.9). Catalysed by acetyl-CoA C-acetyltransferase: QIA19_01070.
(2) Acetoacetyl-CoA + Acetyl-CoA <=> (S)-3-Hydroxy-3-methylglutaryl-CoA. (S)-3-Hydroxy-3-methylglutaryl-CoA + CoA <=> Acetyl-CoA + H2O + Acetoacetyl-CoA (R01978, EC 2.3.3.10). Catalysed by hydroxymethylglutaryl-CoA synthase: QIA19_03975.
(3) (S)-3-Hydroxy-3-methylglutaryl-CoA <=> (R)-Mevalonate. Reaction R02082. No gene is listed for this step.
(4) (R)-Mevalonate <=> (R)-5-Phosphomevalonate. ATP + (R)-Mevalonate <=> ADP + (R)-5-Phosphomevalonate (R02245, EC 2.7.1.36). Catalysed by mevalonate kinase: mvk (QIA19_04000).
(5) (R)-5-Phosphomevalonate <=> (R)-5-Diphosphomevalonate. ATP + (R)-5-Phosphomevalonate <=> ADP + (R)-5-Diphosphomevalonate (R03245, EC 2.7.4.2). Catalysed by phosphomevalonate kinase: QIA19_03995.
(6) (R)-5-Diphosphomevalonate <=> Isopentenyl diphosphate. ATP + (R)-5-Diphosphomevalonate <=> ADP + Orthophosphate + Isopentenyl diphosphate + CO2 (R01121, EC 4.1.1.33). Catalysed by diphosphomevalonate decarboxylase: mvaD (QIA19_03990).
(7) Isopentenyl diphosphate <=> Dimethylallyl diphosphate (R01123, EC 5.3.3.2). Catalysed by isopentenyl-diphosphate Delta-isomerase: fni (QIA19_03980).

[Further reactions]
- (S)-3-Hydroxy-3-methylglutaryl-CoA <=> (R)-Mevalonate. (R)-Mevalonate + CoA + 2 NAD+ <=> (S)-3-Hydroxy-3-methylglutaryl-CoA + 2 NADH + 2 H+ (R02081, EC 1.1.1.88). Catalysed by hydroxymethylglutaryl-CoA reductase: QIA19_03985.
- L-Glutamate <=> L-Glutamyl-tRNA(Glu). tRNA(Glu) + L-Glutamate + ATP <=> L-Glutamyl-tRNA(Glu) + Diphosphate + AMP (R05578, EC 6.1.1.17). Catalysed by glutamyl-tRNA synthetase: gltX (QIA19_02355).
- 2-Phosphoglycolate <=> Glycolate. 2-Phosphoglycolate + H2O <=> Glycolate + Orthophosphate (R01334, EC 3.1.3.18). Catalysed by phosphoglycolate phosphatase: QIA19_03940.
- Glycine <=> L-Serine. 5,10-Methylenetetrahydrofolate + Glycine + H2O <=> Tetrahydrofolate + L-Serine (R00945, EC 2.1.2.1). Catalysed by glycine hydroxymethyltransferase: glyA (QIA19_03530).
- D-Fructose 6-phosphate <=> D-Mannose 6-phosphate. D-Mannose 6-phosphate <=> D-Fructose 6-phosphate (R00772, EC 5.3.1.8). Catalysed by mannose-6-phosphate isomerase: manA (QIA19_02540).
- D-Mannose 6-phosphate <=> D-Mannose 1-phosphate (R01818, EC 5.4.2.8). Catalysed by phosphomannomutase: QIA19_04745.
- Anthraniloyl-CoA <=> 2-Methylquinolin-4-ol. Anthraniloyl-CoA + 2 Malonyl-CoA <=> 2-Methylquinolin-4-ol + 3 CO2 + 3 CoA (R12049, EC 2.3.1.-). Catalysed by acyl carrier protein: acpP (QIA19_04075).
- L-Methionine <=> S-Adenosyl-L-methionine. Orthophosphate + Diphosphate + S-Adenosyl-L-methionine <=> ATP + L-Methionine + H2O (R00177, EC 2.5.1.6). Catalysed by S-adenosylmethionine synthetase: metK (QIA19_02375).
- Carbamoyl phosphate <=> L-Citrulline. Carbamoyl phosphate + L-Ornithine <=> Orthophosphate + L-Citrulline (R01398, EC 2.1.3.3). Catalysed by ornithine carbamoyltransferase: argF (QIA19_04785).
- trans,trans-Farnesyl diphosphate <=> di-trans,poly-cis-Undecaprenyl diphosphate. trans,trans-Farnesyl diphosphate + 8 Isopentenyl diphosphate <=> di-trans,poly-cis-Undecaprenyl diphosphate + 8 Diphosphate (R06447, EC 2.5.1.31). Catalysed by undecaprenyl diphosphate synthase: uppS (QIA19_01125).
- trans,trans-Farnesyl diphosphate <=> all-trans-Octaprenyl diphosphate. trans,trans-Farnesyl diphosphate + 5 Isopentenyl diphosphate <=> all-trans-Octaprenyl diphosphate + 5 Diphosphate (R09248, EC 2.5.1.90). Catalysed by octaprenyl-diphosphate synthase: QIA19_02090.
- Pyruvate <=> Phosphoenolpyruvate. ATP + Pyruvate <=> ADP + Phosphoenolpyruvate (R00200, EC 2.7.1.40). Catalysed by pyruvate kinase: pyk (QIA19_02245).
- Dimethylallyl diphosphate <=> tRNA containing 6-isopentenyladenosine. Dimethylallyl diphosphate + tRNA adenine <=> Diphosphate + tRNA containing 6-isopentenyladenosine (R01122, EC 2.5.1.75). Catalysed by tRNA dimethylallyltransferase: miaA (QIA19_04680).
- 3-Phospho-D-glycerate <=> 3-Phospho-D-glyceroyl phosphate. ATP + 3-Phospho-D-glycerate <=> ADP + 3-Phospho-D-glyceroyl phosphate (R01512, EC 2.7.2.3). Catalysed by phosphoglycerate kinase: QIA19_00810.
- 2-Phospho-D-glycerate <=> Phosphoenolpyruvate. 2-Phospho-D-glycerate <=> Phosphoenolpyruvate + H2O (R00658, EC 4.2.1.11). Catalysed by enolase 1/2/3: eno (QIA19_02190).
- 2-Phospho-D-glycerate <=> 3-Phospho-D-glycerate (R01518, EC 5.4.2.11). Catalysed by 2,3-bisphosphoglycerate-dependent phosphoglycerate mutase: gpmA (QIA19_03850).
- ATP + Glycerol <=> ADP + sn-Glycerol 3-phosphate (R00847, EC 2.7.1.30). Catalysed by glycerol kinase: glpK (QIA19_01730).
- Phosphatidate <=> CDP-diacylglycerol. CTP + Phosphatidate <=> Diphosphate + CDP-diacylglycerol (R01799, EC 2.7.7.41). Catalysed by phosphatidate cytidylyltransferase: QIA19_01120.
- CDP-diacylglycerol <=> Phosphatidylcholine. CDP-diacylglycerol + Choline <=> CMP + Phosphatidylcholine (R05794, EC 2.7.8.24). Catalysed by phosphatidylcholine synthase: pcsA (QIA19_01765).
- Phosphatidate <=> 1-Acyl-sn-glycerol 3-phosphate. Phosphatidate + CoA <=> 1-Acyl-sn-glycerol 3-phosphate + Acyl-CoA (R02241, EC 2.3.1.51). Catalysed by 1-acyl-sn-glycerol-3-phosphate acyltransferase: QIA19_00720.
- ADP <=> ATP. ATP + NDP <=> ADP + Nucleoside triphosphate (R00331, EC 2.7.4.6). Catalysed by nucleoside-diphosphate kinase: QIA19_02655.
- sn-Glycerol 3-phosphate <=> Glycerone phosphate. sn-Glycerol 3-phosphate + NAD+ <=> Glycerone phosphate + NADH + H+ (R00842, EC 1.1.1.94). Catalysed by glycerol-3-phosphate dehydrogenase (NAD(P)+): QIA19_02335.
- sn-Glycerol 3-phosphate <=> Glycerone phosphate. sn-Glycerol 3-phosphate + NADP+ <=> Glycerone phosphate + NADPH + H+ (R00844, EC 1.1.1.94). Catalysed by glycerol-3-phosphate dehydrogenase (NAD(P)+): QIA19_02335.
- sn-Glycerol 3-phosphate <=> Glycerone phosphate. sn-Glycerol 3-phosphate + FAD <=> Glycerone phosphate + FADH2 (R00848, EC 1.1.5.3). Catalysed by glycerol-3-phosphate dehydrogenase: QIA19_01735.
- sn-Glycerol 3-phosphate <=> 1-Acyl-sn-glycerol 3-phosphate. sn-Glycerol 3-phosphate + Acyl-CoA <=> 1-Acyl-sn-glycerol 3-phosphate + CoA (R00851, EC 2.3.1.15). Catalysed by glycerol-3-phosphate O-acyltransferase: QIA19_02145.
- D-Fructose 6-phosphate <=> D-Fructose 1,6-bisphosphate. ATP + D-Fructose 6-phosphate <=> ADP + D-Fructose 1,6-bisphosphate (R00756, EC 2.7.1.11). Catalysed by 6-phosphofructokinase 1: QIA19_04200.
- D-Fructose 1,6-bisphosphate <=> Glycerone phosphate + D-Glyceraldehyde 3-phosphate (R01068, EC 4.1.2.13). Catalysed by fructose-bisphosphate aldolase, class II: fbaA (QIA19_02770).
- D-Glyceraldehyde 3-phosphate <=> Glycerone phosphate (R01015, EC 5.3.1.1). Catalysed by triosephosphate isomerase (TIM): tpiA (QIA19_00805).
- D-Glyceraldehyde 3-phosphate <=> 3-Phospho-D-glyceroyl phosphate. D-Glyceraldehyde 3-phosphate + Orthophosphate + NAD+ <=> 3-Phospho-D-glyceroyl phosphate + NADH + H+ (R01061, EC 1.2.1.12). Catalysed by glyceraldehyde 3-phosphate dehydrogenase (phosphorylating): gap (QIA19_00815).
- D-Ribose 5-phosphate <=> 5-Phospho-alpha-D-ribose 1-diphosphate. ATP + D-Ribose 5-phosphate <=> AMP + 5-Phospho-alpha-D-ribose 1-diphosphate (R01049, EC 2.7.6.1). Catalysed by ribose-phosphate pyrophosphokinase: QIA19_03240.
- D-Ribose 5-phosphate <=> D-Ribulose 5-phosphate (R01056, EC 5.3.1.6). Catalysed by ribose 5-phosphate isomerase A: rpiA (QIA19_03845).
- D-Fructose 6-phosphate <=> D-Fructose 1,6-bisphosphate. Diphosphate + D-Fructose 6-phosphate <=> Orthophosphate + D-Fructose 1,6-bisphosphate (R00764, EC 2.7.1.90). Catalysed by diphosphate-dependent phosphofructokinase: QIA19_00635.
- L-Arginine <=> L-Citrulline. L-Arginine + H2O <=> L-Citrulline + Ammonia (R00552, EC 3.5.3.6). Catalysed by arginine deiminase: arcA (QIA19_04780).
- alpha-D-Glucose 6-phosphate <=> beta-D-Glucose 6-phosphate (R02739, EC 5.3.1.9). Catalysed by glucose-6-phosphate isomerase: QIA19_04215.
- beta-D-Glucose 6-phosphate <=> D-Glucono-1,5-lactone 6-phosphate. beta-D-Glucose 6-phosphate + NADP+ <=> D-Glucono-1,5-lactone 6-phosphate + NADPH + H+ (R02736, EC 1.1.1.363, 1.1.1.49). Catalysed by glucose-6-phosphate 1-dehydrogenase: zwf (QIA19_03740).
- D-Glucono-1,5-lactone 6-phosphate <=> 6-Phospho-D-gluconate. D-Glucono-1,5-lactone 6-phosphate + H2O <=> 6-Phospho-D-gluconate (R02035, EC 3.1.1.31). Catalysed by 6-phosphogluconolactonase: QIA19_01635.
- 6-Phospho-D-gluconate <=> D-Ribulose 5-phosphate. 6-Phospho-D-gluconate + NADP+ <=> D-Ribulose 5-phosphate + CO2 + NADPH + H+ (R01528, EC 1.1.1.44). Catalysed by 6-phosphogluconate dehydrogenase: gnd (QIA19_03325).
- 6-Phospho-D-gluconate <=> D-Ribulose 5-phosphate. 6-Phospho-D-gluconate + NAD+ <=> D-Ribulose 5-phosphate + CO2 + NADH + H+ (R10221, EC 1.1.1.343). Catalysed by 6-phosphogluconate dehydrogenase: gnd.
- beta-D-Glucose 6-phosphate <=> D-Glucono-1,5-lactone 6-phosphate. beta-D-Glucose 6-phosphate + NAD+ <=> D-Glucono-1,5-lactone 6-phosphate + NADH + H+ (R10907, EC 1.1.1.363). Catalysed by glucose-6-phosphate 1-dehydrogenase: zwf.
- alpha-D-Glucose 6-phosphate <=> beta-D-Fructose 6-phosphate (R02740, EC 5.3.1.9). Catalysed by glucose-6-phosphate isomerase: QIA19_04215.
- alpha-D-Glucose 6-phosphate <=> D-Fructose 6-phosphate (R13199, EC 5.3.1.9). Catalysed by glucose-6-phosphate isomerase: QIA19_04215.
- D-Glucose 6-phosphate <=> D-Fructose 6-phosphate (R00771, EC 5.3.1.9). Catalysed by glucose-6-phosphate isomerase: QIA19_04215.
- 1D-myo-Inositol 3-phosphate <=> myo-Inositol. 1D-myo-Inositol 3-phosphate + H2O <=> myo-Inositol + Orthophosphate (R01187, EC 3.1.3.25). Catalysed by myo-inositol-1(or 4)-monophosphatase: QIA19_03135.
- Starch <=> D-Glucose 1-phosphate. Starch + Orthophosphate <=> Amylose + D-Glucose 1-phosphate (R02111, EC 2.4.1.1). Catalysed by 4-alpha-glucanotransferase: malQ (QIA19_01340).
- AMP <=> ADP. ATP + AMP <=> 2 ADP (R00127, EC 2.7.4.3). Catalysed by adenylate kinase: QIA19_02585.
- IMP <=> Xanthosine 5'-phosphate. IMP + NAD+ + H2O <=> Xanthosine 5'-phosphate + NADH + H+ (R01130, EC 1.1.1.205). Catalysed by IMP dehydrogenase: guaB (QIA19_00080).
- (S)-Lactate <=> Pyruvate. (S)-Lactate + NAD+ <=> Pyruvate + NADH + H+ (R00703, EC 1.1.1.27). Catalysed by L-lactate dehydrogenase: QIA19_00960.
- Apo-[acyl-carrier protein] <=> Acyl-carrier protein. CoA + Apo-[acyl-carrier protein] <=> Adenosine 3',5'-bisphosphate + Acyl-carrier protein (R01625, EC 2.7.8.7). Catalysed by holo-[acyl-carrier protein] synthase: acpS (QIA19_00585).
- UDP-glucose <=> D-Glucose 1-phosphate. UTP + D-Glucose 1-phosphate <=> Diphosphate + UDP-glucose (R00289, EC 2.7.7.9). Catalysed by UTP--glucose-1-phosphate uridylyltransferase: QIA19_00550, QIA19_01555.
